A KEGG organism pathway
Organism: Rothia aeria (Prokaryotes > Bacteria > Actinomycetota > Rothia) (part 3 of 4)
The steps and any description are KEGG's general ones. This genome's genes are matched to them by orthology.

Reaction sequence 47:
4. 4-Amino-5-hydroxymethyl-2-methylpyrimidine diphosphate + 4-Methyl-5-(2-phosphooxyethyl)thiazole <=> Thiamin monophosphate. 4-Amino-5-hydroxymethyl-2-methylpyrimidine diphosphate + 4-Methyl-5-(2-phosphooxyethyl)thiazole <=> Diphosphate + Thiamin monophosphate (R03223, EC 2.5.1.3). Catalysed by thiamine-phosphate pyrophosphorylase: RA11412_2747.

Reaction sequence 48 (genes listed for only part of it):
1. D-Fructose 6-phosphate <=> D-Mannose 6-phosphate. D-Mannose 6-phosphate <=> D-Fructose 6-phosphate (R00772, EC 5.3.1.8). Catalysed by mannose-6-phosphate isomerase: RA11412_0029.
2. D-Mannose 6-phosphate <=> D-Mannose 1-phosphate. Reaction R01818. No gene is listed for this step.
3. D-Mannose 1-phosphate <=> GDP-mannose. GTP + D-Mannose 1-phosphate <=> Diphosphate + GDP-mannose (R00885, EC 2.7.7.13). Catalysed by mannose-1-phosphate guanylyltransferase: RA11412_1024.

Further reactions:
  Acetoacetyl-[acp] <=> (3R)-3-Hydroxybutanoyl-[acyl-carrier protein]. (3R)-3-Hydroxybutanoyl-[acyl-carrier protein] + NADP+ <=> Acetoacetyl-[acp] + NADPH + H+ (R04533, EC 1.1.1.100). Catalysed by 3-oxoacyl-[acyl-carrier protein] reductase: RA11412_1780.
  Butyryl-[acp] + Malonyl-[acyl-carrier protein] <=> 3-Oxohexanoyl-[acp]. Butyryl-[acp] + Malonyl-[acyl-carrier protein] <=> 3-Oxohexanoyl-[acp] + CO2 + Acyl-carrier protein (R04952, EC 2.3.1.179). Catalysed by 3-oxoacyl-[acyl-carrier-protein] synthase II: RA11412_1624.
  3-Oxohexanoyl-[acp] <=> (3R)-3-Hydroxyhexanoyl-[acyl-carrier protein]. (3R)-3-Hydroxyhexanoyl-[acyl-carrier protein] + NADP+ <=> 3-Oxohexanoyl-[acp] + NADPH + H+ (R04953, EC 1.1.1.100). Catalysed by 3-oxoacyl-[acyl-carrier protein] reductase: RA11412_1780.
  Hexanoyl-[acp] + Malonyl-[acyl-carrier protein] <=> 3-Oxooctanoyl-[acp]. Hexanoyl-[acp] + Malonyl-[acyl-carrier protein] <=> 3-Oxooctanoyl-[acp] + CO2 + Acyl-carrier protein (R04957, EC 2.3.1.179). Catalysed by 3-oxoacyl-[acyl-carrier-protein] synthase II: RA11412_1624.
  3-Oxooctanoyl-[acp] <=> (3R)-3-Hydroxyoctanoyl-[acyl-carrier protein]. (3R)-3-Hydroxyoctanoyl-[acyl-carrier protein] + NADP+ <=> 3-Oxooctanoyl-[acp] + NADPH + H+ (R04536, EC 1.1.1.100). Catalysed by 3-oxoacyl-[acyl-carrier protein] reductase: RA11412_1780.
  Octanoyl-[acp] + Malonyl-[acyl-carrier protein] <=> 3-Oxodecanoyl-[acp]. Octanoyl-[acp] + Malonyl-[acyl-carrier protein] <=> 3-Oxodecanoyl-[acp] + CO2 + Acyl-carrier protein (R04960, EC 2.3.1.179). Catalysed by 3-oxoacyl-[acyl-carrier-protein] synthase II: RA11412_1624.
  3-Oxodecanoyl-[acp] <=> (3R)-3-Hydroxydecanoyl-[acyl-carrier protein]. (3R)-3-Hydroxydecanoyl-[acyl-carrier protein] + NADP+ <=> 3-Oxodecanoyl-[acp] + NADPH (R04534, EC 1.1.1.100). Catalysed by 3-oxoacyl-[acyl-carrier protein] reductase: RA11412_1780.
  Decanoyl-[acp] + Malonyl-[acyl-carrier protein] <=> 3-Oxododecanoyl-[acp]. Decanoyl-[acp] + Malonyl-[acyl-carrier protein] <=> 3-Oxododecanoyl-[acp] + CO2 + Acyl-carrier protein (R04963, EC 2.3.1.179). Catalysed by 3-oxoacyl-[acyl-carrier-protein] synthase II: RA11412_1624.
  3-Oxododecanoyl-[acp] <=> (3R)-3-Hydroxydodecanoyl-[acyl-carrier protein]. (3R)-3-Hydroxydodecanoyl-[acyl-carrier protein] + NADP+ <=> 3-Oxododecanoyl-[acp] + NADPH + H+ (R04964, EC 1.1.1.100). Catalysed by 3-oxoacyl-[acyl-carrier protein] reductase: RA11412_1780.
  Dodecanoyl-[acyl-carrier protein] + Malonyl-[acyl-carrier protein] <=> 3-Oxotetradecanoyl-[acp]. Dodecanoyl-[acyl-carrier protein] + Malonyl-[acyl-carrier protein] <=> 3-Oxotetradecanoyl-[acp] + CO2 + Acyl-carrier protein (R04726, EC 2.3.1.179). Catalysed by 3-oxoacyl-[acyl-carrier-protein] synthase II: RA11412_1624.
  3-Oxotetradecanoyl-[acp] <=> (3R)-3-Hydroxytetradecanoyl-[acyl-carrier protein]. (3R)-3-Hydroxytetradecanoyl-[acyl-carrier protein] + NADP+ <=> 3-Oxotetradecanoyl-[acp] + NADPH + H+ (R04566, EC 1.1.1.100). Catalysed by 3-oxoacyl-[acyl-carrier protein] reductase: RA11412_1780.
  Tetradecanoyl-[acp] + Malonyl-[acyl-carrier protein] <=> 3-Oxohexadecanoyl-[acp]. Tetradecanoyl-[acp] + Malonyl-[acyl-carrier protein] <=> 3-Oxohexadecanoyl-[acp] + CO2 + Acyl-carrier protein (R04968, EC 2.3.1.179). Catalysed by 3-oxoacyl-[acyl-carrier-protein] synthase II: RA11412_1624.
  3-Oxohexadecanoyl-[acp] <=> (3R)-3-Hydroxypalmitoyl-[acyl-carrier protein]. (3R)-3-Hydroxypalmitoyl-[acyl-carrier protein] + NADP+ <=> 3-Oxohexadecanoyl-[acp] + NADPH + H+ (R04543, EC 1.1.1.100). Catalysed by 3-oxoacyl-[acyl-carrier protein] reductase: RA11412_1780.
  3-Oxopropanoate <=> 3-Hydroxypropanoate. 3-Hydroxypropanoate + NADP+ <=> 3-Oxopropanoate + NADPH + H+ (R09289, EC 1.1.1.-). Catalysed by 3-hydroxypropanoate dehydrogenase: RA11412_0043, RA11412_0044, RA11412_0045.
  Propanoyl-CoA <=> (S)-Methylmalonyl-CoA. ATP + Propanoyl-CoA + HCO3- <=> ADP + Orthophosphate + (S)-Methylmalonyl-CoA (R01859, EC 6.4.1.3). Catalysed by acetyl-CoA/propionyl-CoA/long-chain acyl-CoA carboxylase, biotin carboxylase, biotin carboxyl carrier protein: RA11412_1161; propionyl-CoA/long-chain acyl-CoA carboxylase carboxyl transferase subunit: RA11412_1172.
  D-Erythrose 4-phosphate + Glycerone phosphate <=> Sedoheptulose 1,7-bisphosphate. Sedoheptulose 1,7-bisphosphate <=> Glycerone phosphate + D-Erythrose 4-phosphate (R01829, EC 4.1.2.13). Catalysed by fructose-bisphosphate aldolase, class II: RA11412_0634.
  5'-Methylthioadenosine <=> 5-Methylthio-D-ribose. 5'-Methylthioadenosine + H2O <=> Adenine + 5-Methylthio-D-ribose (R01401, EC 3.2.2.9). Catalysed by adenosylhomocysteine nucleosidase: RA11412_1247.
  5'-Methylthioadenosine <=> S-Methyl-5-thio-D-ribose 1-phosphate. 5'-Methylthioadenosine + Orthophosphate <=> Adenine + S-Methyl-5-thio-D-ribose 1-phosphate (R01402, EC 2.4.2.28). Catalysed by purine-nucleoside/S-methyl-5'-thioadenosine phosphorylase / adenosine deaminase: RA11412_1408.
  Uroporphyrinogen III <=> Precorrin 2. 2 S-Adenosyl-L-methionine + Uroporphyrinogen III <=> 2 S-Adenosyl-L-homocysteine + Precorrin 2 (R03194, EC 2.1.1.107). Catalysed by uroporphyrin-III C-methyltransferase: RA11412_2029.
  Dolichyl phosphate D-mannose + [Protein]-L-serine <=> (Man)1 (Ser/Thr)1. Dolichyl phosphate D-mannose + [Protein]-L-serine <=> Dolichyl phosphate + G13027 (R07620, EC 2.4.1.109). Catalysed by dolichyl-phosphate-mannose-protein mannosyltransferase: RA11412_1079.
  5-Aminopentanoate <=> 5-Oxopentanoate. 5-Aminopentanoate + 2-Oxoglutarate <=> 5-Oxopentanoate + L-Glutamate (R02274, EC 2.6.1.48). Catalysed by 4-aminobutyrate aminotransferase / (S)-3-amino-2-methylpropionate transaminase / 5-aminovalerate transaminase: RA11412_1819.
  5-Oxopentanoate <=> Glutarate. 5-Oxopentanoate + NAD+ + H2O <=> Glutarate + NADH + H+ (R02401, EC 1.2.1.20). Catalysed by succinate-semialdehyde dehydrogenase / glutarate-semialdehyde dehydrogenase: RA11412_1823.
  5-(5-Phospho-D-ribosylaminoformimino)-1-(5-phosphoribosyl)-imidazole-4-carboxamide <=> N-(5'-Phospho-D-1'-ribulosylformimino)-5-amino-1-(5''-phospho-D-ribosyl)-4-imidazolecarboxamide (R04640, EC 5.3.1.16). Catalysed by phosphoribosyl isomerase A: RA11412_1292.
  N-(5'-Phospho-D-1'-ribulosylformimino)-5-amino-1-(5''-phospho-D-ribosyl)-4-imidazolecarboxamide <=> D-erythro-1-(Imidazol-4-yl)glycerol 3-phosphate. N-(5'-Phospho-D-1'-ribulosylformimino)-5-amino-1-(5''-phospho-D-ribosyl)-4-imidazolecarboxamide + L-Glutamine <=> D-erythro-1-(Imidazol-4-yl)glycerol 3-phosphate + 1-(5'-Phosphoribosyl)-5-amino-4-imidazolecarboxamide + L-Glutamate (R04558, EC 4.3.2.10). Catalysed by imidazole glycerol-phosphate synthase subunit HisH: RA11412_1290.
  3-(Imidazol-4-yl)-2-oxopropyl phosphate <=> L-Histidinol phosphate. L-Histidinol phosphate + 2-Oxoglutarate <=> 3-(Imidazol-4-yl)-2-oxopropyl phosphate + L-Glutamate (R03243, EC 2.6.1.9). Catalysed by histidinol-phosphate aminotransferase: RA11412_0197.
  L-Histidinol phosphate <=> L-Histidinol. L-Histidinol phosphate + H2O <=> L-Histidinol + Orthophosphate (R03013, EC 3.1.3.15). Catalysed by histidinol-phosphatase: RA11412_2267.
  Malonyl-[acp] methyl ester <=> 3-Ketoglutaryl-[acp] methyl ester. Malonyl-[acp] methyl ester + Malonyl-[acyl-carrier protein] <=> 3-Ketoglutaryl-[acp] methyl ester + CO2 + Acyl-carrier protein (R10115, EC 2.3.1.179). Catalysed by 3-oxoacyl-[acyl-carrier-protein] synthase II: RA11412_1624.
  3-Ketoglutaryl-[acp] methyl ester <=> 3-Hydroxyglutaryl-[acp] methyl ester. 3-Ketoglutaryl-[acp] methyl ester + NADPH + H+ <=> 3-Hydroxyglutaryl-[acp] methyl ester + NADP+ (R10116, EC 1.1.1.100). Catalysed by 3-oxoacyl-[acyl-carrier protein] reductase: RA11412_1780.
  Glutaryl-[acp] methyl ester <=> 3-Ketopimeloyl-[acp] methyl ester. Glutaryl-[acp] methyl ester + Malonyl-[acyl-carrier protein] <=> 3-Ketopimeloyl-[acp] methyl ester + CO2 + Acyl-carrier protein (R10119, EC 2.3.1.179). Catalysed by 3-oxoacyl-[acyl-carrier-protein] synthase II: RA11412_1624.
  3-Ketopimeloyl-[acp] methyl ester <=> 3-Hydroxypimeloyl-[acp] methyl ester. 3-Ketopimeloyl-[acp] methyl ester + NADPH + H+ <=> 3-Hydroxypimeloyl-[acp] methyl ester + NADP+ (R10120, EC 1.1.1.100). Catalysed by 3-oxoacyl-[acyl-carrier protein] reductase: RA11412_1780.
  Guanosine <=> alpha-D-Ribose 1-phosphate. Guanosine + Orthophosphate <=> Guanine + alpha-D-Ribose 1-phosphate (R02147, EC 2.4.2.1). Catalysed by purine-nucleoside/S-methyl-5'-thioadenosine phosphorylase / adenosine deaminase: RA11412_1408.
  2-Methoxy-6-all-trans-polyprenyl-1,4-benzoquinol <=> 5-Methoxy-2-methyl-3-(all-trans-polyprenyl)benzene-1,4-diol. S-Adenosyl-L-methionine + 2-Methoxy-6-all-trans-polyprenyl-1,4-benzoquinol <=> S-Adenosyl-L-homocysteine + 5-Methoxy-2-methyl-3-(all-trans-polyprenyl)benzene-1,4-diol (R09737, EC 2.1.1.201). Catalysed by demethylmenaquinone methyltransferase / 2-methoxy-6-polyprenyl-1,4-benzoquinol methylase: RA11412_2682.
  Nicotinate D-ribonucleotide <=> Deamino-NAD+. ATP + Nicotinate D-ribonucleotide <=> Diphosphate + Deamino-NAD+ (R03005, EC 2.7.7.18). Catalysed by nicotinate-nucleotide adenylyltransferase: RA11412_1997.
  Deamino-NAD+ <=> NAD+. ATP + Deamino-NAD+ + Ammonia <=> AMP + Diphosphate + NAD+ (R00189, EC 6.3.1.5). Catalysed by NAD+ synthase: RA11412_0273.
  L-Leucine <=> 4-Methyl-2-oxopentanoate. L-Leucine + 2-Oxoglutarate <=> 4-Methyl-2-oxopentanoate + L-Glutamate (R01090, EC 2.6.1.42). Catalysed by branched-chain amino acid aminotransferase: RA11412_1551.
  4-Methyl-2-oxopentanoate + Thiamin diphosphate <=> 3-Methyl-1-hydroxybutyl-ThPP + CO2 (R07601, EC 1.2.4.4). Catalysed by 2-oxoisovalerate dehydrogenase E1 component subunit alpha: RA11412_0194, RA11412_0195; 2-oxoisovalerate dehydrogenase E1 component subunit beta: RA11412_0193.
  3-Methyl-1-hydroxybutyl-ThPP + Enzyme N6-(lipoyl)lysine <=> [Dihydrolipoyllysine-residue (2-methylpropanoyl)transferase] S-(3-methylbutanoyl)dihydrolipoyllysine + Thiamin diphosphate (R07602, EC 1.2.4.4). Catalysed by 2-oxoisovalerate dehydrogenase E1 component subunit alpha: RA11412_0194, RA11412_0195; 2-oxoisovalerate dehydrogenase E1 component subunit beta: RA11412_0193.
  [Dihydrolipoyllysine-residue (2-methylpropanoyl)transferase] S-(3-methylbutanoyl)dihydrolipoyllysine <=> 3-Methylbutanoyl-CoA + Enzyme N6-(dihydrolipoyl)lysine. 3-Methylbutanoyl-CoA + Enzyme N6-(dihydrolipoyl)lysine <=> CoA + [Dihydrolipoyllysine-residue (2-methylpropanoyl)transferase] S-(3-methylbutanoyl)dihydrolipoyllysine (R04097, EC 2.3.1.168). Catalysed by 2-oxoisovalerate dehydrogenase E2 component (dihydrolipoyl transacylase): RA11412_0191.
  Oxaloacetate <=> L-Aspartate. L-Aspartate + 2-Oxoglutarate <=> Oxaloacetate + L-Glutamate (R00355, EC 2.6.1.1). Catalysed by aspartate aminotransferase: RA11412_2626.
  Pyruvate <=> L-Alanine. L-Alanine + 2-Oxoglutarate <=> Pyruvate + L-Glutamate (R00258, EC 2.6.1.2). Catalysed by alanine-synthesizing transaminase: RA11412_2464.
  N-Acetyl-L-citrulline <=> L-Citrulline. N-Acetyl-L-citrulline + H2O <=> Acetate + L-Citrulline (R09107, EC 3.5.1.16). Catalysed by acetylornithine deacetylase: RA11412_0563.
  Anthraniloyl-CoA <=> 2-Methylquinolin-4-ol. Anthraniloyl-CoA + 2 Malonyl-CoA <=> 2-Methylquinolin-4-ol + 3 CO2 + 3 CoA (R12049, EC 2.3.1.-). Catalysed by acyl carrier protein: RA11412_1623.
  Indoleglycerol phosphate <=> Indole. Indoleglycerol phosphate <=> Indole + D-Glyceraldehyde 3-phosphate (R02340, EC 4.2.1.20). Catalysed by tryptophan synthase alpha chain: RA11412_1639; tryptophan synthase beta chain: RA11412_1638.
  Acetate <=> Acetyl-CoA. ATP + Acetate + CoA <=> AMP + Diphosphate + Acetyl-CoA (R00235, EC 6.2.1.1). Catalysed by acetyl-CoA synthetase: RA11412_0775.
  D-Glucose 1-phosphate <=> UDP-glucose. UTP + D-Glucose 1-phosphate <=> Diphosphate + UDP-glucose (R00289, EC 2.7.7.9). Catalysed by UTP--glucose-1-phosphate uridylyltransferase: RA11412_2476.
  5,10-Methylenetetrahydrofolate <=> 5-Methyltetrahydrofolate. 5-Methyltetrahydrofolate + NAD+ <=> 5,10-Methylenetetrahydrofolate + NADH + H+ (R07168, EC 1.5.1.54). Catalysed by methylenetetrahydrofolate reductase (NADH): RA11412_0318.
  Adenosine <=> Inosine. Adenosine + H2O <=> Inosine + Ammonia (R01560, EC 3.5.4.4). Catalysed by purine-nucleoside/S-methyl-5'-thioadenosine phosphorylase / adenosine deaminase: RA11412_1408.
  Inosine <=> Hypoxanthine. Inosine + Orthophosphate <=> Hypoxanthine + alpha-D-Ribose 1-phosphate (R01863, EC 2.4.2.1). Catalysed by purine-nucleoside/S-methyl-5'-thioadenosine phosphorylase / adenosine deaminase: RA11412_1408.
  Thiamin monophosphate <=> Thiamine. Thiamin monophosphate + H2O <=> Thiamine + Orthophosphate (R02135, EC 3.1.3.100). Catalysed by ribosome biogenesis GTPase / thiamine phosphate phosphatase: RA11412_2266.
  L-Threonine <=> 2-Oxobutanoate. L-Threonine <=> 2-Oxobutanoate + Ammonia (R00996, EC 4.3.1.19). Catalysed by threonine dehydratase: RA11412_1048.
  Ammonia <=> L-Glutamine. ATP + L-Glutamate + Ammonia <=> ADP + Orthophosphate + L-Glutamine (R00253, EC 6.3.1.2). Catalysed by glutamine synthetase: RA11412_1426, RA11412_2245.
  Pseudaminic acid <=> CMP-pseudaminic acid. Pseudaminic acid + CTP <=> CMP-pseudaminic acid + Diphosphate (R09843, EC 2.7.7.81). Catalysed by pseudaminic acid cytidylyltransferase: RA11412_1108.
  Very-long-chain acyl-CoA <=> Very-long-chain alpha-carboxyacyl-CoA. ATP + Very-long-chain acyl-CoA + HCO3- <=> ADP + Orthophosphate + Very-long-chain alpha-carboxyacyl-CoA (R13256, EC 6.4.1.-). Catalysed by acetyl-CoA/propionyl-CoA/long-chain acyl-CoA carboxylase, biotin carboxylase, biotin carboxyl carrier protein: RA11412_1161; propionyl-CoA/long-chain acyl-CoA carboxylase carboxyl transferase subunit: RA11412_1172.
  N-Acetylornithine <=> L-Ornithine. N-Acetylornithine + H2O <=> Acetate + L-Ornithine (R00669, EC 3.5.1.16). Catalysed by acetylornithine deacetylase: RA11412_0563.
  L-Serine <=> Pyruvate. L-Serine <=> Pyruvate + Ammonia (R00220, EC 4.3.1.17, 4.3.1.19). Catalysed by L-serine dehydratase: RA11412_2588; threonine dehydratase: RA11412_1048.
  L-Glutamate + L-Cysteine <=> gamma-L-Glutamyl-L-cysteine. ATP + L-Glutamate + L-Cysteine <=> ADP + Orthophosphate + gamma-L-Glutamyl-L-cysteine (R00894, EC 6.3.2.2). Catalysed by glutamate---cysteine ligase / carboxylate-amine ligase: RA11412_2508.
  Glycolipid 4 <=> Glycolipid 5. UDP-alpha-D-galactofuranose + Glycolipid 4 <=> UDP + Glycolipid 5 (R12080, EC 2.4.1.288). Catalysed by galactofuranosylgalactofuranosylrhamnosyl-N-acetylglucosaminyl-diphospho-decaprenol beta-1,5/1,6-galactofuranosyltransferase: RA11412_2286.
  (S)-1-Pyrroline-5-carboxylate <=> L-Proline. L-Proline + NADP+ <=> (S)-1-Pyrroline-5-carboxylate + NADPH + H+ (R01251, EC 1.5.1.2). Catalysed by pyrroline-5-carboxylate reductase: RA11412_0962.
  alpha-D-Galactose <=> alpha-D-Galactose 1-phosphate. ATP + alpha-D-Galactose <=> ADP + alpha-D-Galactose 1-phosphate (R01092, EC 2.7.1.6). Catalysed by galactokinase: RA11412_0502.
  1-Acyl-sn-glycerol 3-phosphate <=> Phosphatidate. Phosphatidate + CoA <=> 1-Acyl-sn-glycerol 3-phosphate + Acyl-CoA (R02241, EC 2.3.1.51). Catalysed by 1-acyl-sn-glycerol-3-phosphate acyltransferase: RA11412_1381, RA11412_1700, RA11412_2100.
  (S)-1-Pyrroline-5-carboxylate <=> L-Proline. L-Proline + NAD+ <=> (S)-1-Pyrroline-5-carboxylate + NADH + H+ (R01248, EC 1.5.1.2). Catalysed by pyrroline-5-carboxylate reductase: RA11412_0962.
  Phosphatidate <=> CDP-diacylglycerol. CTP + Phosphatidate <=> Diphosphate + CDP-diacylglycerol (R01799, EC 2.7.7.41). Catalysed by phosphatidate cytidylyltransferase: RA11412_1221.
  Dihydrolipoylprotein <=> Enzyme N6-(dihydrolipoyl)lysine. Dihydrolipoylprotein + Lipoyl-carrier protein E2 <=> Glycine cleavage system H + Enzyme N6-(dihydrolipoyl)lysine (R12432, EC 2.3.1.204). Catalysed by lipoyl-[GcvH]:protein N-lipoyltransferase: RA11412_1958.
  L-Arogenate <=> L-Phenylalanine. L-Arogenate <=> L-Phenylalanine + H2O + CO2 (R00691, EC 4.2.1.51). Catalysed by prephenate dehydratase: RA11412_0672.
  Betaine aldehyde <=> Betaine. Betaine aldehyde + NAD+ + H2O <=> Betaine + NADH + 2 H+ (R02565, EC 1.2.1.8). Catalysed by betaine-aldehyde dehydrogenase: RA11412_1821.
  Betaine aldehyde <=> Betaine. Betaine aldehyde + NADP+ + H2O <=> Betaine + NADPH + 2 H+ (R02566, EC 1.2.1.8). Catalysed by betaine-aldehyde dehydrogenase: RA11412_1821.
  Hexadecanoic acid <=> Palmitoyl-CoA. ATP + Hexadecanoic acid + CoA <=> AMP + Palmitoyl-CoA + Diphosphate (R01280, EC 6.2.1.3). Catalysed by long-chain-fatty-acid---CoA ligase: RA11412_0185, RA11412_1318, RA11412_1377, RA11412_2138.
  D-Ribose 5-phosphate <=> 5-Phospho-alpha-D-ribose 1-diphosphate. ATP + D-Ribose 5-phosphate <=> AMP + 5-Phospho-alpha-D-ribose 1-diphosphate (R01049, EC 2.7.6.1). Catalysed by ribose-phosphate pyrophosphokinase: RA11412_1101.
  D-Ribose 5-phosphate + D-Glyceraldehyde 3-phosphate + L-Glutamine <=> Pyridoxal phosphate. D-Ribose 5-phosphate + D-Glyceraldehyde 3-phosphate + L-Glutamine <=> Pyridoxal phosphate + L-Glutamate + 3 H2O + Orthophosphate (R10089, EC 4.3.3.6). Catalysed by pyridoxal 5'-phosphate synthase pdxS subunit: RA11412_0286; pyridoxal 5'-phosphate synthase pdxT subunit: RA11412_0287, RA11412_0288.
  2-Oxoadipate <=> Glutaryl-CoA. 2-Oxoadipate + CoA + NAD+ <=> Glutaryl-CoA + CO2 + NADH + H+ (R01933, EC 1.2.1.-). Catalysed by dihydrolipoyl dehydrogenase: RA11412_2234.
  Malonyl-[acyl-carrier protein] + Hexadecanoyl-[acp] <=> 3-Oxostearoyl-[acp]. Hexadecanoyl-[acp] + Malonyl-[acyl-carrier protein] <=> 3-Oxostearoyl-[acp] + Acyl-carrier protein + CO2 (R07762, EC 2.3.1.179). Catalysed by 3-oxoacyl-[acyl-carrier-protein] synthase II: RA11412_1624.
  3-Oxostearoyl-[acp] <=> (3R)-3-Hydroxyoctadecanoyl-[acyl-carrier protein]. 3-Oxostearoyl-[acp] + NADPH + H+ <=> (3R)-3-Hydroxyoctadecanoyl-[acyl-carrier protein] + NADP+ (R07763, EC 1.1.1.100). Catalysed by 3-oxoacyl-[acyl-carrier protein] reductase: RA11412_1780.
  Retinol <=> Retinal. Retinol + NAD+ <=> Retinal + NADH + H+ (R02124, EC 1.1.1.1). Catalysed by alcohol dehydrogenase, propanol-preferring: RA11412_1651.
  CoA <=> Acyl-carrier protein. CoA + Apo-[acyl-carrier protein] <=> Adenosine 3',5'-bisphosphate + Acyl-carrier protein (R01625, EC 2.7.8.7, 2.7.8.-). Catalysed by holo-[acyl-carrier protein] synthase: RA11412_2525; 4'-phosphopantetheinyl transferase: RA11412_0133.
  3-Oxopropanoate <=> beta-Alanine. beta-Alanine + 2-Oxoglutarate <=> 3-Oxopropanoate + L-Glutamate (R00908, EC 2.6.1.19). Catalysed by 4-aminobutyrate aminotransferase / (S)-3-amino-2-methylpropionate transaminase / 5-aminovalerate transaminase: RA11412_1819.
  Propanoyl-CoA <=> Propanoyl phosphate. Propanoyl-CoA + Orthophosphate <=> Propanoyl phosphate + CoA (R00921, EC 2.3.1.8). Catalysed by phosphate acetyltransferase: RA11412_0669.
  Propanoyl-CoA <=> Enzyme N6-(S-propyldihydrolipoyl)lysine. Propanoyl-CoA + Enzyme N6-(dihydrolipoyl)lysine <=> CoA + Enzyme N6-(S-propyldihydrolipoyl)lysine (R10998, EC 2.3.1.168). Catalysed by 2-oxoisovalerate dehydrogenase E2 component (dihydrolipoyl transacylase): RA11412_0191.
  L-Glutamate <=> L-Glutamine. L-Glutamine + H2O <=> L-Glutamate + Ammonia (R00256, EC 3.5.1.2, 6.3.5.5). Catalysed by glutaminase: RA11412_1990; carbamoyl-phosphate synthase large subunit: RA11412_1876; carbamoyl-phosphate synthase small subunit: RA11412_1877; phosphoribosylformylglycinamidine synthase subunit PurQ / glutaminase: RA11412_0848.
  L-Glutamate <=> D-Glutamate (R00260, EC 5.1.1.3). Catalysed by glutamate racemase: RA11412_1507.
  L-Glutamate <=> (S)-1-Pyrroline-5-carboxylate. (S)-1-Pyrroline-5-carboxylate + NAD+ + 2 H2O <=> L-Glutamate + NADH + H+ (R00707, EC 1.2.1.88). Catalysed by RHH-type transcriptional regulator, proline utilization regulon repressor / proline dehydrogenase / delta 1-pyrroline-5-carboxylate dehydrogenase: RA11412_1367.
  2-Oxoglutarate <=> L-Glutamate. L-Glutamate + NAD+ + H2O <=> 2-Oxoglutarate + Ammonia + NADH + H+ (R00243, EC 1.4.1.2). Catalysed by glutamate dehydrogenase: RA11412_0592.
  (4R)-4-Hydroxy-2-oxoglutarate <=> L-erythro-4-Hydroxyglutamate. L-erythro-4-Hydroxyglutamate + 2-Oxoglutarate <=> (4R)-4-Hydroxy-2-oxoglutarate + L-Glutamate (R05052, EC 2.6.1.1). Catalysed by aspartate aminotransferase: RA11412_2626.
  L-erythro-4-Hydroxyglutamate <=> L-1-Pyrroline-3-hydroxy-5-carboxylate. L-1-Pyrroline-3-hydroxy-5-carboxylate + NAD+ + 2 H2O <=> L-erythro-4-Hydroxyglutamate + NADH + H+ (R04444, EC 1.2.1.88). Catalysed by RHH-type transcriptional regulator, proline utilization regulon repressor / proline dehydrogenase / delta 1-pyrroline-5-carboxylate dehydrogenase: RA11412_1367.
  L-erythro-4-Hydroxyglutamate <=> L-1-Pyrroline-3-hydroxy-5-carboxylate. L-1-Pyrroline-3-hydroxy-5-carboxylate + NADP+ + 2 H2O <=> L-erythro-4-Hydroxyglutamate + NADPH + H+ (R04445, EC 1.2.1.88). Catalysed by RHH-type transcriptional regulator, proline utilization regulon repressor / proline dehydrogenase / delta 1-pyrroline-5-carboxylate dehydrogenase: RA11412_1367.
  L-erythro-4-Hydroxyglutamate <=> L-4-Hydroxyglutamate semialdehyde. L-erythro-4-Hydroxyglutamate + NADH + H+ <=> L-4-Hydroxyglutamate semialdehyde + NAD+ + H2O (R05051, EC 1.2.1.88). Catalysed by RHH-type transcriptional regulator, proline utilization regulon repressor / proline dehydrogenase / delta 1-pyrroline-5-carboxylate dehydrogenase: RA11412_1367.
  L-Aspartate <=> D-Aspartate (R00491, EC 5.1.1.13). Catalysed by aspartate racemase: RA11412_2492.
  Acetate <=> Acetyl adenylate. ATP + Acetate <=> Diphosphate + Acetyl adenylate (R00316, EC 6.2.1.1). Catalysed by acetyl-CoA synthetase: RA11412_0775.
  Acetyl adenylate <=> Acetyl-CoA. Acetyl adenylate + CoA <=> AMP + Acetyl-CoA (R00236, EC 6.2.1.1). Catalysed by acetyl-CoA synthetase: RA11412_0775.
  Acetyl phosphate <=> Acetate. Acetyl phosphate + H2O <=> Acetate + Orthophosphate (R00317, EC 3.6.1.7). Catalysed by acylphosphatase: RA11412_0770.
  Pyruvate <=> Acetyl-CoA. Pyruvate + CoA + NAD+ <=> Acetyl-CoA + CO2 + NADH + H+ (R00209, EC 1.2.1.104). Catalysed by pyruvate dehydrogenase E1 component: RA11412_2129; dihydrolipoyl dehydrogenase: RA11412_2234; pyruvate dehydrogenase E2 component (dihydrolipoyllysine-residue acetyltransferase): RA11412_2236.
  Pyruvate <=> (R)-Lactate. (R)-Lactate + Acceptor <=> Pyruvate + Reduced acceptor (R00297, EC 1.1.99.6). Catalysed by D-lactate dehydrogenase: RA11412_1931.
  Pyruvate <=> (S)-Lactate. (S)-Lactate + NAD+ <=> Pyruvate + NADH + H+ (R00703, EC 1.1.1.27). Catalysed by L-lactate dehydrogenase: RA11412_1794.
  L-Cysteate <=> 3-Sulfopyruvate. L-Cysteate + 2-Oxoglutarate <=> 3-Sulfopyruvate + L-Glutamate (R02433, EC 2.6.1.1). Catalysed by aspartate aminotransferase: RA11412_2626.
  D-Alanine <=> D-Alanyl-D-alanine. ATP + 2 D-Alanine <=> ADP + Orthophosphate + D-Alanyl-D-alanine (R01150, EC 6.3.2.4). Catalysed by D-alanine-D-alanine ligase: RA11412_2097.
  D-Alanine <=> O-D-Alanyl-poly(ribitol phosphate). ATP + D-Alanine + Poly(ribitol phosphate) <=> AMP + Diphosphate + O-D-Alanyl-poly(ribitol phosphate) (R02718, EC 6.1.1.13). Catalysed by D-alanine--poly(phosphoribitol) ligase subunit 1: RA11412_2137.
  3-Sulfinylpyruvate <=> 3-Sulfino-L-alanine. 3-Sulfino-L-alanine + 2-Oxoglutarate <=> 3-Sulfinylpyruvate + L-Glutamate (R02619, EC 2.6.1.1). Catalysed by aspartate aminotransferase: RA11412_2626.
  L-Cysteine + [Enzyme]-cysteine <=> [Enzyme]-S-sulfanylcysteine. [Enzyme]-cysteine + L-Cysteine <=> [Enzyme]-S-sulfanylcysteine + L-Alanine (R07460, EC 2.8.1.7). Catalysed by cysteine desulfurase: RA11412_2308.
  Mercaptopyruvate <=> L-Cysteine. L-Cysteine + 2-Oxoglutarate <=> Mercaptopyruvate + Glutamate (R00896, EC 2.6.1.1). Catalysed by aspartate aminotransferase: RA11412_2626.
  Phosphoenolpyruvate <=> Pyruvate. Nucleoside triphosphate + Pyruvate <=> NDP + Phosphoenolpyruvate (R02320, EC 2.7.1.40). Catalysed by pyruvate kinase: RA11412_1655.
  2-Oxoglutarate <=> Succinyl-CoA. 2-Oxoglutarate + CoA + NAD+ <=> Succinyl-CoA + CO2 + NADH + H+ (R08549, EC 1.2.1.105). Catalysed by 2-oxoglutarate dehydrogenase E1 component: RA11412_2260; dihydrolipoyl dehydrogenase: RA11412_2234; multifunctional 2-oxoglutarate metabolism enzyme: RA11412_2259.
  D-Glutamate <=> D-Glutamine. D-Glutamine + H2O <=> D-Glutamate + Ammonia (R01579, EC 3.5.1.2). Catalysed by glutaminase: RA11412_1990; phosphoribosylformylglycinamidine synthase subunit PurQ / glutaminase: RA11412_0848.
  (S)-Methylmalonate semialdehyde <=> L-3-Aminoisobutanoate. L-3-Aminoisobutanoate + 2-Oxoglutarate <=> (S)-Methylmalonate semialdehyde + L-Glutamate (R04188, EC 2.6.1.22). Catalysed by 4-aminobutyrate aminotransferase / (S)-3-amino-2-methylpropionate transaminase / 5-aminovalerate transaminase: RA11412_1819.
  2-Methylpropanoyl-CoA <=> [Dihydrolipoyllysine-residue (2-methylpropanoyl)transferase] S-(2-methylpropanoyl)dihydrolipoyllysine. 2-Methylpropanoyl-CoA + Enzyme N6-(dihydrolipoyl)lysine <=> CoA + [Dihydrolipoyllysine-residue (2-methylpropanoyl)transferase] S-(2-methylpropanoyl)dihydrolipoyllysine (R02662, EC 2.3.1.168). Catalysed by 2-oxoisovalerate dehydrogenase E2 component (dihydrolipoyl transacylase): RA11412_0191.
  Itaconate <=> Itaconyl-CoA. ATP + Itaconate + CoA <=> ADP + Orthophosphate + Itaconyl-CoA (R02404, EC 6.2.1.5). Catalysed by succinyl-CoA synthetase alpha subunit: RA11412_0106; succinyl-CoA synthetase beta subunit: RA11412_0107.
  D-Fructose 6-phosphate <=> D-Fructose 1,6-bisphosphate. Diphosphate + D-Fructose 6-phosphate <=> Orthophosphate + D-Fructose 1,6-bisphosphate (R00764, EC 2.7.1.90). Catalysed by ATP-dependent phosphofructokinase / diphosphate-dependent phosphofructokinase: RA11412_2627.
  GTP <=> Guanosine 3'-diphosphate 5'-triphosphate. ATP + GTP <=> AMP + Guanosine 3'-diphosphate 5'-triphosphate (R00429, EC 2.7.6.5). Catalysed by GTP diphosphokinase / guanosine-3',5'-bis(diphosphate) 3'-diphosphatase: RA11412_1905.
  Guanosine 3'-diphosphate 5'-triphosphate <=> Guanosine 3',5'-bis(diphosphate). Guanosine 3'-diphosphate 5'-triphosphate + H2O <=> Guanosine 3',5'-bis(diphosphate) + Orthophosphate (R03409, EC 3.6.1.11, 3.6.1.40). Catalysed by exopolyphosphatase / guanosine-5'-triphosphate,3'-diphosphate pyrophosphatase: RA11412_0936, RA11412_1039.
  Guanosine 3',5'-bis(diphosphate) <=> GDP. Guanosine 3',5'-bis(diphosphate) + H2O <=> GDP + Diphosphate (R00336, EC 3.1.7.2). Catalysed by GTP diphosphokinase / guanosine-3',5'-bis(diphosphate) 3'-diphosphatase: RA11412_1905.
  GDP <=> GTP. GTP + Pyruvate <=> GDP + Phosphoenolpyruvate (R00430, EC 2.7.1.40). Catalysed by pyruvate kinase: RA11412_1655.
  GTP <=> 3',5'-Cyclic GMP. GTP <=> 3',5'-Cyclic GMP + Diphosphate (R00434, EC 4.6.1.1). Catalysed by adenylate cyclase: RA11412_1177.
  Guanine <=> GMP. GMP + Diphosphate <=> Guanine + 5-Phospho-alpha-D-ribose 1-diphosphate (R01229, EC 2.4.2.8). Catalysed by hypoxanthine phosphoribosyltransferase: RA11412_0699.
  Xanthine <=> Xanthosine 5'-phosphate. Xanthosine 5'-phosphate + Diphosphate <=> Xanthine + 5-Phospho-alpha-D-ribose 1-diphosphate (R02142, EC 2.4.2.8). Catalysed by hypoxanthine phosphoribosyltransferase: RA11412_0699.
  dGTP <=> dGMP. dGTP + H2O <=> dGMP + Diphosphate (R01855, EC 3.6.1.-). Catalysed by XTP/dITP diphosphohydrolase: RA11412_1510.
  dGTP <=> Deoxyguanosine. dGTP + H2O <=> Deoxyguanosine + Triphosphate (R01856, EC 3.1.5.1). Catalysed by dGTPase: RA11412_1207.
  Dihydrofolate <=> Folate. Dihydrofolate + NAD+ <=> Folate + NADH + H+ (R02235, EC 1.5.1.3). Catalysed by dihydrofolate reductase: RA11412_2643.
  Folate <=> Tetrahydrofolate. Tetrahydrofolate + 2 NAD+ <=> Folate + 2 NADH + 2 H+ (R00937, EC 1.5.1.3). Catalysed by dihydrofolate reductase: RA11412_2643.
  Folinic acid <=> 5,10-Methenyltetrahydrofolate. ATP + Folinic acid + H+ <=> ADP + Orthophosphate + 5,10-Methenyltetrahydrofolate (R02301, EC 6.3.3.2). Catalysed by 5-formyltetrahydrofolate cyclo-ligase: RA11412_2477.
  Tetrahydrofolate <=> 10-Formyltetrahydrofolate. L-Methionyl-tRNA + 10-Formyltetrahydrofolate <=> Tetrahydrofolate + N-Formylmethionyl-tRNA (R03940, EC 2.1.2.9). Catalysed by methionyl-tRNA formyltransferase: RA11412_2154.
  Tetrahydrofolate <=> 5,10-Methenyltetrahydrofolate. 5'-Phosphoribosylglycinamide + 5,10-Methenyltetrahydrofolate + H2O <=> 5'-Phosphoribosyl-N-formylglycinamide + Tetrahydrofolate (R04326, EC 2.1.2.2). Catalysed by phosphoribosylglycinamide formyltransferase 1: RA11412_1011.
  Folate <=> Tetrahydrofolate. Tetrahydrofolate + 2 NADP+ <=> Folate + 2 NADPH + 2 H+ (R00940, EC 1.5.1.3). Catalysed by dihydrofolate reductase: RA11412_2643.
  Dihydrofolate <=> Folate. Dihydrofolate + NADP+ <=> Folate + NADPH + H+ (R02236, EC 1.5.1.3). Catalysed by dihydrofolate reductase: RA11412_2643.
  L-Methionine <=> Methanethiol. O-Acetyl-L-homoserine + Methanethiol <=> L-Methionine + Acetate (R00651, EC 2.5.1.49). Catalysed by O-acetylhomoserine (thiol)-lyase: RA11412_0760, RA11412_1197.
  Adenylyl sulfate <=> P1,P4-Bis(5'-adenosyl)tetraphosphate. Adenylyl sulfate + ATP <=> Sulfate + P1,P4-Bis(5'-adenosyl)tetraphosphate (R01618, EC 2.7.7.53). Catalysed by ATP adenylyltransferase: RA11412_1923.
  Adenosine <=> Adenine. Adenosine + Orthophosphate <=> Adenine + alpha-D-Ribose 1-phosphate (R01561, EC 2.4.2.1). Catalysed by purine-nucleoside/S-methyl-5'-thioadenosine phosphorylase / adenosine deaminase: RA11412_1408.
  AMP <=> Adenine. AMP + Diphosphate <=> Adenine + 5-Phospho-alpha-D-ribose 1-diphosphate (R00190, EC 2.4.2.7). Catalysed by adenine phosphoribosyltransferase: RA11412_1320.
  P1,P4-Bis(5'-adenosyl)tetraphosphate <=> ADP. ADP + ATP <=> Orthophosphate + P1,P4-Bis(5'-adenosyl)tetraphosphate (R00126, EC 2.7.7.53). Catalysed by ATP adenylyltransferase: RA11412_1923.
  ATP <=> 3',5'-Cyclic AMP. ATP <=> 3',5'-Cyclic AMP + Diphosphate (R00089, EC 4.6.1.1). Catalysed by adenylate cyclase: RA11412_1177.
  dATP <=> dADP. dATP + Pyruvate <=> dADP + Phosphoenolpyruvate (R01138, EC 2.7.1.40). Catalysed by pyruvate kinase: RA11412_1655.
  dADP <=> dAMP. ATP + dAMP <=> ADP + dADP (R01547, EC 2.7.4.3). Catalysed by adenylate kinase: RA11412_2547.
  1-(5'-Phosphoribosyl)-5-amino-4-imidazolecarboxamide <=> 5-Amino-4-imidazolecarboxyamide. 1-(5'-Phosphoribosyl)-5-amino-4-imidazolecarboxamide + Diphosphate <=> 5-Amino-4-imidazolecarboxyamide + 5-Phospho-alpha-D-ribose 1-diphosphate (R04378, EC 2.4.2.7). Catalysed by adenine phosphoribosyltransferase: RA11412_1320.

The pathway described above: Metabolic pathways - Rothia aeria
KEGG pathway raj01100
